Path2Models BMID000000142698: Polyketide sugar unit biosynthesis
Organism: Corynebacterium ulcerans 809
2 reactions and 2 genes.
The model assigns no subsystems; reactions are grouped by the KEGG pathway of their KEGG reaction, so a group may be only a fragment of its pathway. Arrows are two-way because the pipeline did not curate directions.

- H2O + dTDP-4-dehydro-6-deoxy-alpha-D-glucose <=> dTDP-alpha-D-glucose in the intracellular. dTDPglucose 4,6-hydro-lyase (EC 4.2.1.46), encoded by rfbB [CULC809_00278].
- H(+) + diphosphate(3-) + dTDP-alpha-D-glucose <=> H(+) + dTTP(3-) + alpha-D-glucose 1-phosphate(2-) in the intracellular. dTTP:alpha-D-glucose-1-phosphate thymidylyltransferase (EC 2.7.7.24, 2.7.7.33), encoded by rfbA [CULC809_00276].

Genes: rfbB, rfbA